Path2Models BMID000000140388: Biosynthesis of ansamycins
Organism: Bacillus amyloliquefaciens XH7
1 reaction and 1 gene.
The model assigns no subsystems; reactions are grouped by the KEGG pathway of their KEGG reaction, so a group may be only a fragment of its pathway. Arrows are two-way because the pipeline did not curate directions.

reaction | equation | compartment | EC | gene rule | PMID
sedoheptulose-7-phosphate:D-glyceraldehyde-3-phosphate glycolaldehydetransferase | sedoheptulose 7-phosphate(2-) + 1-deoxy-1-imino-D-erythrose 4-phosphate <-> 3-amino-3-deoxy-D-fructose 6-phosphate + D-ribose 5-phosphate | intracellular | 2.2.1.-, 2.2.1.1 | BAXH7_01661 | -